Galactose metabolism in Lachnospiraceae bacterium CIM:MAG 844 / Firmicutes bacterium CAG:95 (metagenomic species pangenome msp_0060)
Subsystem of Gut microbiome atlas model msp_0060, a genome-scale metabolic model of Lachnospiraceae bacterium CIM:MAG 844 / Firmicutes bacterium CAG:95 (metagenomic species pangenome msp_0060). It holds 25 reactions.
The model file names no subsystems; reactions are grouped by the subsystem or pathway that their identifiers have in BiGG, VMH, KEGG or MetaCyc, so a group may be only a fragment of its pathway.

1. UDPglucose 4-epimerase (rxn00214), EC 5.1.3.2
   UDP-glucose <=> UDP-galactose  (cytosol)

2. UDP-D-galactopyranose furanomutase (rxn00358), EC 5.4.99.9
   UDP-galactose <=> UDP-D-galacto-1,4-furanose  (cytosol)

3. UDPglucose:alpha-D-galactose-1-phosphate uridylyltransferase (rxn00701), EC 2.7.7.12
   UDP-glucose + D-Galactose 1-phosphate <=> UDP-galactose + Glucose-1-phosphate  (cytosol)

4. Galactosylglycerol galactohydrolase (rxn00819), EC 3.2.1.22
   H2O + Galactosylglycerol => Glycerol + Galactose  (cytosol)

5. ATP:D-galactose 1-phosphotransferase (rxn00808), EC 2.7.1.6
   ATP + Galactose => ADP + D-Galactose 1-phosphate  (cytosol)

6. D-Galactose:NAD+ 1-oxidoreductase (rxn11551), EC 1.1.1.21
   NADH + H+ + Galactose <=> NAD + Dulcose  (cytosol)

7. Protein-N(pai)-phosphohistidine:sugar N(pai)-phosphotransferase (rxn06934), EC 2.7.1.69
   H+ + Dulcose + Protein N-pros-phosphohistidine => Galactitol 1-phosphate + Protein histidine  (cytosol)

8. D-Galactose:NADP+ 1-oxidoreductase (rxn11552), EC 1.1.1.21
   NADPH + H+ + Galactose <=> NADP + Dulcose  (cytosol)

9. 1-alpha-D-Galactosyl-myo-inositol galactohydrolase (rxn00890), EC 3.2.1.22
   H2O + Galactinol => Galactose + L-Inositol  (cytosol)

10. Epimelibiose galactohydrolase (rxn00977), EC 3.2.1.22
   H2O + Epimelibiose => Galactose + D-Mannose  (cytosol)

11. Melibiitol galactohydrolase (rxn02093), EC 3.2.1.22
   H2O + Melibiitol => Galactose + Sorbitol  (cytosol)

12. D-Galactonate hydro-lyase (rxn02173), EC 4.2.1.6
   D-Galactonate => H2O + 2-Dehydro-3-deoxy-D-galactonate  (cytosol)

13. ATP:D-tagatose-6-phosphate 1-phosphotransferase (rxn02314), EC 2.7.1.11, 2.7.1.144, 2.7.1.145, 2.7.1.56
   ATP + D-Tagatose 6-phosphate => ADP + D-Tagatose 1,6-biphosphate  (cytosol)

14. ITP:D-Tagatose 6-phosphate 1-phosphotransferase (rxn02317), EC 2.7.1.11
   ITP + D-Tagatose 6-phosphate <=> IDP + D-Tagatose 1,6-biphosphate  (cytosol)

15. CTP:D-Tagatose 6-phosphate 1-phosphotransferase (rxn02315), EC 2.7.1.11
   CTP + D-Tagatose 6-phosphate => CDP + D-Tagatose 1,6-biphosphate  (cytosol)

16. UTP:D-Tagatose 6-phosphate 1-phosphotransferase (rxn02316), EC 2.7.1.11
   UTP + D-Tagatose 6-phosphate => UDP + D-Tagatose 1,6-biphosphate  (cytosol)

17. a-galactosidase (stachyose) (rxn02596), EC 3.2.1.22
   H2O + Stachyose => Galactose + Melitose  (cytosol)

18. Raffinose galactohydrolase (rxn00818), EC 3.2.1.22
   H2O + Melitose => Sucrose + Galactose  (cytosol)

19. alpha-D-Glucoside glucohydrolase (rxn00575), EC 3.2.1.20, 3.2.1.26, 3.2.1.48
   H2O + Sucrose => D-Glucose + D-Fructose  (cytosol)

20. Raffinose fructohydrolase (rxn01737), EC 3.2.1.26
   H2O + Melitose => D-Fructose + Melibiose  (cytosol)

21. alpha-D-Glucoside glucohydrolase (rxn00817), EC 3.2.1.20, 3.2.1.22
   H2O + Melibiose => D-Glucose + Galactose  (cytosol)

22. Stachyose fructohydrolase (rxn02597), EC 3.2.1.26
   H2O + Stachyose => D-Fructose + Manninotriose  (cytosol)

23. rxn03838, EC 3.2.1.22
   H2O + Manninotriose => Galactose + Melibiose  (cytosol)

24. Protein-N(pai)-phosphohistidine:N-Acetyl-D-galactosamine (rxn11878), EC 2.7.1.69
   H+ + N-Acetyl-D-chondrosamine + Protein N-pros-phosphohistidine => N-Acetyl-D-galactosamine 6-phosphate + Protein histidine  (cytosol)

25. Protein-N(pai)-phosphohistidine:D-Galactosamine (rxn11879), EC 2.7.1.69
   H+ + D-Chondrosamine + Protein N-pros-phosphohistidine => D-Galactosamine 6-phosphate + Protein histidine  (cytosol)